Tryptophan metabolism - Brevibacillus sp. NSP2.1
KEGG pathway brep00380
Organism: Brevibacillus sp. NSP2.1 (Prokaryotes > Bacteria > Bacilli > Brevibacillus)
The steps and any description are KEGG's general ones. This genome's genes are matched to them by orthology.
Only part of this genome's gene assignments is listed here.
Class: Metabolism > Amino acid metabolism

Reactions
  L-Tryptophan => L-Formylkynurenine. L-Tryptophan + Oxygen <=> L-Formylkynurenine (R00678, EC 1.13.11.11). Catalysed by tryptophan 2,3-dioxygenase: kynA (M655_014160).
  3-Hydroxy-L-kynurenine => 3-Hydroxyanthranilate. 3-Hydroxy-L-kynurenine + H2O <=> 3-Hydroxyanthranilate + L-Alanine (R02668, EC 3.7.1.3). Catalysed by kynureninase: kynU (M655_019380).
  Indole-3-acetaldehyde => Indole-3-acetate. Indole-3-acetaldehyde + NAD+ + H2O <=> Indole-3-acetate + NADH + H+ (R02678, EC 1.2.1.3). Catalysed by aldehyde dehydrogenase (NAD+): M655_023640.
  L-Formylkynurenine => Formylanthranilate. L-Formylkynurenine + H2O <=> Formylanthranilate + L-Alanine (R03936, EC 3.7.1.3). Catalysed by kynureninase: kynU.
  L-Kynurenine => Anthranilate. L-Kynurenine + H2O <=> Anthranilate + L-Alanine (R00987, EC 3.7.1.3). Catalysed by kynureninase: kynU.
  2-Oxoadipate => Glutaryl-CoA. 2-Oxoadipate + CoA + NAD+ <=> Glutaryl-CoA + CO2 + NADH + H+ (R01933, EC 1.2.1.-). Catalysed by dihydrolipoyl dehydrogenase: lpdA (M655_001125), lpdA (M655_001755), lpdA (M655_012335), lpdA (M655_013355), lpdA (M655_015855).
  Crotonoyl-CoA => (S)-3-Hydroxybutanoyl-CoA. (S)-3-Hydroxybutanoyl-CoA <=> Crotonoyl-CoA + H2O (R03026, EC 4.2.1.17). Catalysed by enoyl-CoA hydratase: M655_004430.
  Acetoacetyl-CoA => Acetyl-CoA. 2 Acetyl-CoA <=> CoA + Acetoacetyl-CoA (R00238, EC 2.3.1.9). Catalysed by acetyl-CoA C-acetyltransferase: M655_002645, M655_016640, M655_019190.
  5-Hydroxyindoleacetaldehyde => 5-Hydroxyindoleacetate. 5-Hydroxyindoleacetaldehyde + NAD+ + H2O <=> 5-Hydroxyindoleacetate + H+ + NADH (R04903, EC 1.2.1.3). Catalysed by aldehyde dehydrogenase (NAD+): M655_023640.
